AGORA 1.03 Alistipes finegoldii DSM 17242: NAD metabolism
Organism: Alistipes finegoldii DSM 17242
19 reactions and 16 genes.

1. L-aspartate oxidase, EC 1.4.3.16, 1.4.3.2
   L-aspartate(1-) + Water + O2 => Hydrogen peroxide + Ammonium + Oxaloacetate  (cytosol)
   Genes: g.27343.CDS.1848

2. L-aspartate oxidase, EC 1.5.99
   L-aspartate(1-) + Fumarate => proton + Iminoaspartate + Succinate  (cytosol)

3. quinolinate synthase, EC 2.5.1.72
   Dihydroxyacetone phosphate + Iminoaspartate => 2 Water + hydrogenphosphate + quinolinate(2-)  (cytosol)
   Genes: 679935.3.peg.1445

4. Nicotinate-Nucleotide Diphosphorylase (Carboxylating), EC 2.4.2.19
   2 proton + 5-Phospho-alpha-D-ribose 1-diphosphate + quinolinate(2-) => carbon dioxide + Nicotinate D-ribonucleotide + Diphosphate  (cytosol)
   Genes: 679935.3.peg.2254

5. Nicotinate-Nucleotide Adenylyltransferase, EC 2.7.7.1, 2.7.7.18
   ATP + proton + Nicotinate D-ribonucleotide => Deamino-NAD+ + Diphosphate  (cytosol)
   Genes: 679935.3.peg.3198

6. NAD synthase (nh3), EC 6.3.1.5, 6.3.5.1
   ATP + Deamino-NAD+ + Ammonium => AMP + proton + Nicotinamide adenine dinucleotide + Diphosphate  (cytosol)
   Genes: 679935.3.peg.144 or 679935.3.peg.2265

7. NAD Synthase (Glutamine-Hydrolysing), EC 6.3.5.1
   ATP + Deamino-NAD+ + L-glutamine + Water => AMP + L-glutamate(1-) + proton + Nicotinamide adenine dinucleotide + Diphosphate  (cytosol)
   Genes: g.27343.CDS.2196 or g.27343.CDS.913

8. Nicotinate-nucleotide dimethylbenzimidazole phosphoribosyltransferase, EC 2.4.2.21
   5,6-Dimethylbenzimidazole + Nicotinate D-ribonucleotide => N1-(5-Phospho-alpha-D-ribosyl)-5,6-dimethylbenzimidazole + proton + Nicotinate  (cytosol)
   Genes: unknown gene

9. nucleotide phosphatase, EC 2.4.2.1
   proton + Nicotinate + alpha-D-Ribose 1-phosphate <=> Nicotinate D-ribonucleoside + hydrogenphosphate  (cytosol)
   Genes: g.27343.CDS.2373 or g.27343.CDS.3148

10. Nicotinate D-Ribonucleotide Phosphohydrolase, EC 3.1.3.-, 3.1.3.5
   Water + Nicotinate D-ribonucleotide => Nicotinate D-ribonucleoside + hydrogenphosphate  (cytosol)
   Genes: g.27343.CDS.1508

11. L-aspartate oxidase, EC 1.4.3.16
   L-aspartate(1-) + O2 => Hydrogen peroxide + proton + Iminoaspartate  (cytosol)
   Genes: g.27343.CDS.1848

12. L-aspartate oxidase
   L-aspartate(1-) + FMN => Reduced FMN + proton + Iminoaspartate  (cytosol)
   Genes: 679935.3.peg.1042

13. NAD Kinase, EC 2.7.1.23
   ATP + Nicotinamide adenine dinucleotide => ADP + proton + Nicotinamide adenine dinucleotide phosphate  (cytosol)
   Genes: g.27343.CDS.1702

14. NAD kinase (dTTP), EC 2.7.1.23
   dTTP + Nicotinamide adenine dinucleotide => dTDP + proton + Nicotinamide adenine dinucleotide phosphate  (cytosol)
   Genes: g.27343.CDS.1702

15. NAD Nucleosidase, EC 3.2.2.5, 3.2.2.6, 3.5.1.-
   Water + Nicotinamide adenine dinucleotide => ADPribose + proton + Nicotinamide  (cytosol)

16. nicotinamidase, EC 3.5.1.19
   Water + Nicotinamide => Nicotinate + Ammonium  (cytosol)

17. Purine-Nucleoside Phosphorylase, EC 2.4.2, 2.4.2.1
   hydrogenphosphate + N-Ribosylnicotinamide <=> proton + Nicotinamide + alpha-D-Ribose 1-phosphate  (cytosol)
   Genes: g.27343.CDS.3148 or g.27343.CDS.2373

18. nicotinamide-nucleotide adenylyltransferase, EC 2.7.7.1, 2.7.7.18
   ATP + proton + NMN => Nicotinamide adenine dinucleotide + Diphosphate  (cytosol)
   Genes: g.27343.CDS.2975

19. NMN phosphatase
   ADP + proton + NMN => ATP + N-Ribosylnicotinamide  (cytosol)
   Genes: g.27343.CDS.2288 or g.27343.CDS.3162

Genes: g.27343.CDS.1848, 679935.3.peg.1042, g.27343.CDS.1702, 679935.3.peg.144, 679935.3.peg.2265, g.27343.CDS.2196, g.27343.CDS.913, g.27343.CDS.2975, g.27343.CDS.2288, g.27343.CDS.3162, 679935.3.peg.3198, 679935.3.peg.2254, g.27343.CDS.2373, g.27343.CDS.3148, g.27343.CDS.1508, 679935.3.peg.1445